Fatty acid synthesis in Mediterraneibacter gnavus ATCC 29149
Subsystem of Ruminococcus (TobyL98/RP2_gutFBA), a genome-scale metabolic model of Mediterraneibacter gnavus ATCC 29149. It holds 81 reactions and 8 genes.

- H+ + Malonyl-[acyl-carrier protein] + Octanoyl-ACP (n-C8:0ACP) -> acyl carrier protein + 3-Oxodecanoyl-[acyl-carrier protein] + CO2 in the cytosol. 3-oxoacyl-[acyl-carrier-protein] synthase (n-C10:0) (EC 2.3.1.86), encoded by 411470.6.peg.1431 and 411470.6.peg.1436.
- H+ + NADPH + 3-Oxodecanoyl-[acyl-carrier protein] <-> NADP+ + (R)-3-Hydroxydecanoyl-[acyl-carrier protein] in the cytosol. 3-oxoacyl-[acyl-carrier-protein] reductase (n-C10:0) (EC 1.1.1.100, 2.3.1.-, 2.3.1.85), encoded by 411470.6.peg.1435 or 411470.6.peg.1736 or 411470.6.peg.1858 or 411470.6.peg.590 or 411470.6.peg.853.
- (R)-3-Hydroxydecanoyl-[acyl-carrier protein] -> H2O + trans-Dec-2-enoyl-[acyl-carrier protein] in the cytosol. 3-hydroxyacyl-[acyl-carrier-protein] dehydratase (n-C10:0) (EC 2.3.1.-, 2.3.1.85, 2.3.1.86), encoded by 411470.6.peg.1438.
- acyl carrier protein + ATP + laurate -> Dodecanoyl-ACP (n-C12:0ACP) + AMP + Diphosphate in the cytosol. acyl-[acyl-carrier-protein] synthetase  (n-C12:0) (EC 6.2.1.), no gene assigned.
- H+ + Malonyl-[acyl-carrier protein] + Dodecanoyl-ACP (n-C12:0ACP) -> acyl carrier protein + 3-Oxotetradecanoyl-[acyl-carrier protein] + CO2 in the cytosol. 3-oxoacyl-[acyl-carrier-protein] synthase (n-C14:0) (EC 2.3.1.86), encoded by 411470.6.peg.1431 and 411470.6.peg.1436.
- H+ + NADPH + 3-Oxotetradecanoyl-[acyl-carrier protein] <-> NADP+ + (R)-3-Hydroxytetradecanoyl-[acyl-carrier protein] in the cytosol. 3-oxoacyl-[acyl-carrier-protein] reductase (n-C14:0) (EC 1.1.1.100, 2.3.1.-, 2.3.1.85), encoded by 411470.6.peg.1435 or 411470.6.peg.1736 or 411470.6.peg.1858 or 411470.6.peg.590 or 411470.6.peg.853.
- (R)-3-Hydroxytetradecanoyl-[acyl-carrier protein] -> H2O + trans-Tetradec-2-enoyl-[acyl-carrier protein] in the cytosol. 3-hydroxyacyl-[acyl-carrier-protein] dehydratase (n-C14:0) (EC 2.3.1.-, 2.3.1.85, 2.3.1.86), encoded by 411470.6.peg.1438.
- H+ + NADPH + trans-Tetradec-2-enoyl-[acyl-carrier protein] -> NADP+ + Myristoyl-ACP (n-C14:0ACP) in the cytosol. enoyl-[acyl-carrier-protein] reductase (NADPH) (n-C14:0) (EC 2.3.1.86), no gene assigned.
- H+ + Malonyl-[acyl-carrier protein] + Myristoyl-ACP (n-C14:0ACP) -> acyl carrier protein + 3-Oxohexadecanoyl-[acyl-carrier protein] + CO2 in the cytosol. 3-oxoacyl-[acyl-carrier-protein] synthase (n-C16:0) (EC 2.3.1.86), encoded by 411470.6.peg.1431 and 411470.6.peg.1436.
- H+ + NADPH + 3-Oxohexadecanoyl-[acyl-carrier protein] <-> NADP+ + R-3-hydroxypalmitoyl-[acyl-carrier protein] in the cytosol. 3-oxoacyl-[acyl-carrier-protein] reductase (n-C16:0) (EC 1.1.1.100, 2.3.1.-, 2.3.1.85), encoded by 411470.6.peg.1435 or 411470.6.peg.1736 or 411470.6.peg.1858 or 411470.6.peg.590 or 411470.6.peg.853.
- R-3-hydroxypalmitoyl-[acyl-carrier protein] -> H2O + trans-Hexadec-2-enoyl-[acyl-carrier protein] in the cytosol. 3-hydroxyacyl-[acyl-carrier-protein] dehydratase (n-C16:0) (EC 2.3.1.-, 2.3.1.85, 2.3.1.86), encoded by 411470.6.peg.1438.
- 2 H+ + NADPH + Malonyl-[acyl-carrier protein] + Myristoyl-ACP (n-C14:0ACP) -> NADP+ + acyl carrier protein + R-3-hydroxypalmitoyl-[acyl-carrier protein] + CO2 in the cytosol. 3-hydroxy-palmetoyl-ACP synthesis, no gene assigned.
- H+ + Malonyl-[acyl-carrier protein] + 10-methyl-undecanoyl-ACP -> acyl carrier protein + 12-methyl-3-oxo-tridecanoyl-ACP + CO2 in the cytosol. 10-methyl-undecanoyl-ACPmalonyl-[acyl-carrier-protein] C-acyltransferase (decarboxylating), encoded by 411470.6.peg.1431 and 411470.6.peg.1436.
- H+ + NADPH + 12-methyl-3-oxo-tridecanoyl-ACP <-> NADP+ + 12-methyl-3-hydroxy-tridecanoyl-ACP in the cytosol. 12-methyl-3-oxo-tridecanoyl-ACPNADP+ oxidoreductase, encoded by 411470.6.peg.1435 or 411470.6.peg.1736 or 411470.6.peg.1858 or 411470.6.peg.590 or 411470.6.peg.853.
- 12-methyl-3-hydroxy-tridecanoyl-ACP -> H2O + 12-methyl-trans-tridec-2-enoyl-ACP in the cytosol. 12-methyl-3-hydroxy-tridecanoyl-ACP hydro-lyase, encoded by 411470.6.peg.1438.
- H+ + Malonyl-[acyl-carrier protein] + 10-methyl-dodecanoyl-ACP -> acyl carrier protein + 12-methyl-3-oxo-tetra-decanoyl-ACP + CO2 in the cytosol. 10-methyl-dodecanoyl-ACPmalonyl-[acyl-carrier-protein] C-acyltransferase (decarboxylating), encoded by 411470.6.peg.1431 and 411470.6.peg.1436.
- H+ + NADPH + 12-methyl-3-oxo-tetra-decanoyl-ACP <-> NADP+ + 12-methyl-3-hydroxy-tetra-decanoyl-ACP in the cytosol. 12-methyl-3-oxo-tetra-decanoyl-ACPNADP+ oxidoreductase, encoded by 411470.6.peg.1435 or 411470.6.peg.1736 or 411470.6.peg.1858 or 411470.6.peg.590 or 411470.6.peg.853.
- 12-methyl-3-hydroxy-tetra-decanoyl-ACP -> H2O + 12-methyl-trans-tetra-dec-2-enoyl-ACP in the cytosol. 12-methyl-3-hydroxy-tetra-decanoyl-ACP hydro-lyase, encoded by 411470.6.peg.1438.
- H+ + Malonyl-[acyl-carrier protein] + 11-methyl-dodecanoyl-ACP -> acyl carrier protein + 13-methyl-3-oxo-tetra-decanoyl-ACP + CO2 in the cytosol. 11-methyl-dodecanoyl-ACPmalonyl-[acyl-carrier-protein] C-acyltransferase (decarboxylating), encoded by 411470.6.peg.1431 and 411470.6.peg.1436.
- H+ + NADPH + 13-methyl-3-oxo-tetra-decanoyl-ACP <-> NADP+ + 13-methyl-3-hydroxy-tetra-decanoyl-ACP in the cytosol. 13-methyl-3-oxo-tetra-decanoyl-ACPNADP+ oxidoreductase, encoded by 411470.6.peg.1435 or 411470.6.peg.1736 or 411470.6.peg.1858 or 411470.6.peg.590 or 411470.6.peg.853.
- 13-methyl-3-hydroxy-tetra-decanoyl-ACP -> H2O + 13-methyl-trans-tetra-dec-2-enoyl-ACP in the cytosol. 13-methyl-3-hydroxy-tetra-decanoyl-ACP hydro-lyase, encoded by 411470.6.peg.1438.
- H+ + Malonyl-[acyl-carrier protein] + Decanoyl-ACP (n-C10:0ACP) -> acyl carrier protein + 3-Oxododecanoyl-[acyl-carrier protein] + CO2 in the cytosol. 3-oxoacyl-[acyl-carrier-protein] synthase (n-C12:0) (EC 2.3.1.86), encoded by 411470.6.peg.1431 and 411470.6.peg.1436.
- H+ + NADPH + 3-Oxododecanoyl-[acyl-carrier protein] <-> NADP+ + (R)-3-Hydroxydodecanoyl-[acyl-carrier protein] in the cytosol. 3-oxoacyl-[acyl-carrier-protein] reductase (n-C12:0) (EC 1.1.1.100, 2.3.1.-, 2.3.1.85), encoded by 411470.6.peg.1435 or 411470.6.peg.1736 or 411470.6.peg.1858 or 411470.6.peg.590 or 411470.6.peg.853.
- (R)-3-Hydroxydodecanoyl-[acyl-carrier protein] -> H2O + trans-Dodec-2-enoyl-[acyl-carrier protein] in the cytosol. 3-hydroxyacyl-[acyl-carrier-protein] dehydratase (n-C12:0) (EC 2.3.1.-, 2.3.1.85, 2.3.1.86), encoded by 411470.6.peg.1438.
- H+ + Malonyl-[acyl-carrier protein] + 12-methyl-tridecanoyl-ACP -> acyl carrier protein + 14-methyl-3-oxo-pentadecanoyl-ACP + CO2 in the cytosol. 12-methyl-tridecanoyl-ACPmalonyl-[acyl-carrier-protein] C-acyltransferase (decarboxylating), encoded by 411470.6.peg.1431 and 411470.6.peg.1436.
- H+ + NADPH + 14-methyl-3-oxo-pentadecanoyl-ACP <-> NADP+ + 14-methyl-3-hydroxy-pentadecanoyl-ACP in the cytosol. 14-methyl-3-oxo-pentadecanoyl-ACPNADP+ oxidoreductase, encoded by 411470.6.peg.1435 or 411470.6.peg.1736 or 411470.6.peg.1858 or 411470.6.peg.590 or 411470.6.peg.853.
- 14-methyl-3-hydroxy-pentadecanoyl-ACP -> H2O + 14-methyl-trans-pentadec-2-enoyl-ACP in the cytosol. 14-methyl-3-hydroxy-pentadecanoyl-ACP hydro-lyase, encoded by 411470.6.peg.1438.
- H+ + Malonyl-[acyl-carrier protein] + 12-methyl-tetra-decanoyl-ACP -> acyl carrier protein + 14-methyl-3-oxo-hexa-decanoyl-ACP + CO2 in the cytosol. 12-methyl-tetra-decanoyl-ACPmalonyl-[acyl-carrier-protein] C-acyltransferase (decarboxylating), encoded by 411470.6.peg.1431 and 411470.6.peg.1436.
- H+ + NADPH + 14-methyl-3-oxo-hexa-decanoyl-ACP <-> NADP+ + 14-methyl-3-hydroxy-hexa-decanoyl-ACP in the cytosol. 14-methyl-3-oxo-hexa-decanoyl-ACPNADP+ oxidoreductase, encoded by 411470.6.peg.1435 or 411470.6.peg.1736 or 411470.6.peg.1858 or 411470.6.peg.590 or 411470.6.peg.853.
- 14-methyl-3-hydroxy-hexa-decanoyl-ACP -> H2O + 14-methyl-trans-hexa-dec-2-enoyl-ACP in the cytosol. 14-methyl-3-hydroxy-hexa-decanoyl-ACP hydro-lyase, encoded by 411470.6.peg.1438.
- H+ + Malonyl-[acyl-carrier protein] + 13-methyl-tetra-decanoyl-ACP -> acyl carrier protein + 15-methyl-3-oxo-hexa-decanoyl-ACP + CO2 in the cytosol. 13-methyl-tetra-decanoyl-ACPmalonyl-[acyl-carrier-protein] C-acyltransferase (decarboxylating), encoded by 411470.6.peg.1431 and 411470.6.peg.1436.
- H+ + NADPH + 15-methyl-3-oxo-hexa-decanoyl-ACP <-> NADP+ + 15-methyl-3-hydroxy-hexa-decanoyl-ACP in the cytosol. 15-methyl-3-oxo-hexa-decanoyl-ACPNADP+ oxidoreductase, encoded by 411470.6.peg.1435 or 411470.6.peg.1736 or 411470.6.peg.1858 or 411470.6.peg.590 or 411470.6.peg.853.
- 15-methyl-3-hydroxy-hexa-decanoyl-ACP -> H2O + 15-methyl-trans-hexa-dec-2-enoyl-ACP in the cytosol. 15-methyl-3-hydroxy-hexa-decanoyl-ACP hydro-lyase, encoded by 411470.6.peg.1438.
- H+ + Malonyl-[acyl-carrier protein] + Palmitoyl-ACP (n-C16:0ACP) -> acyl carrier protein + 3-Oxooctadecanoyl-[acyl-carrier protein] + CO2 in the cytosol. 3-oxoacyl-[acyl-carrier-protein] synthase (n-C18:0) (EC 2.3.1.41), encoded by 411470.6.peg.1431 and 411470.6.peg.1436.
- H+ + NADPH + 3-Oxooctadecanoyl-[acyl-carrier protein] <-> NADP+ + (R)-3-Hydroxyoctadecanoyl-[acyl-carrier protein] in the cytosol. 3-oxoacyl-[acyl-carrier-protein] reductase (n-C18:0) (EC 1.1.1.100), encoded by 411470.6.peg.1435 or 411470.6.peg.1736 or 411470.6.peg.1858 or 411470.6.peg.590 or 411470.6.peg.853.
- (R)-3-Hydroxyoctadecanoyl-[acyl-carrier protein] -> H2O + trans-octadec-2-enoyl-[acyl-carrier protein] in the cytosol. 3-hydroxyacyl-[acyl-carrier-protein] dehydratase (n-C18:0) (EC 2.3.1.-, 4.2.1.-, 4.2.1.61), encoded by 411470.6.peg.1438.
- H+ + Malonyl-[acyl-carrier protein] + 2-methylpropionyl-ACP,isobutyryl-ACP -> acyl carrier protein + 4-methyl-3-oxo-pentanoyl-ACP + CO2 in the cytosol. 2-methylpropionyl-ACPmalonyl-[acyl-carrier-protein] C-acyltransferase (decarboxylating), encoded by 411470.6.peg.1431 and 411470.6.peg.1436.
- H+ + NADPH + 4-methyl-3-oxo-pentanoyl-ACP <-> NADP+ + 4-methyl-3-hydroxy-pentanoyl-ACP in the cytosol. 4-methyl-3-oxo-pentanoyl-ACPNADP+ oxidoreductase, encoded by 411470.6.peg.1435 or 411470.6.peg.1736 or 411470.6.peg.1858 or 411470.6.peg.590 or 411470.6.peg.853.
- 4-methyl-3-hydroxy-pentanoyl-ACP -> H2O + 4-methyl-trans-pent-2-enoyl-ACP in the cytosol. 4-methyl-3-hydroxy-pentanoyl-ACP hydro-lyase, encoded by 411470.6.peg.1438.
- H+ + Malonyl-[acyl-carrier protein] + 3-methylbutanoyl-ACP,isovaleryl-ACP -> acyl carrier protein + 5-methyl-3-oxo-hexanoyl-ACP + CO2 in the cytosol. 3-methylbutanoyl-ACPmalonyl-[acyl-carrier-protein] C-acyltransferase (decarboxylating), encoded by 411470.6.peg.1431 and 411470.6.peg.1436.
- H+ + NADPH + 5-methyl-3-oxo-hexanoyl-ACP <-> NADP+ + 5-methyl-3-hydroxy-hexanoyl-ACP in the cytosol. 5-methyl-3-oxo-hexanoyl-ACPNADP+ oxidoreductase, encoded by 411470.6.peg.1435 or 411470.6.peg.1736 or 411470.6.peg.1858 or 411470.6.peg.590 or 411470.6.peg.853.
- 5-methyl-3-hydroxy-hexanoyl-ACP -> H2O + 5-methyl-trans-hex-2-enoyl-ACP in the cytosol. 5-methyl-3-hydroxy-hexanoyl-ACP hydro-lyase, encoded by 411470.6.peg.1438.
- H+ + 2-methylbutanoyl-ACP,2-methylbutyryl-ACP + Malonyl-[acyl-carrier protein] -> acyl carrier protein + 4-methyl-3-oxo-hexanoyl-ACP + CO2 in the cytosol. 4-methyl-3-oxo-hexanoyl-ACPmalonyl-[acyl-carrier-protein] C-acyltransferase (decarboxylating), encoded by 411470.6.peg.1431 and 411470.6.peg.1436.
- H+ + NADPH + 4-methyl-3-oxo-hexanoyl-ACP <-> NADP+ + 4-methyl-3-hydroxy-hexanoyl-ACP in the cytosol. 4-methyl-3-oxo-hexanoyl-ACPNADP+ oxidoreductase, encoded by 411470.6.peg.1435 or 411470.6.peg.1736 or 411470.6.peg.1858 or 411470.6.peg.590 or 411470.6.peg.853.
- 4-methyl-3-hydroxy-hexanoyl-ACP -> H2O + 4-methyl-trans-hex-2-enoyl-ACP in the cytosol. 4-methyl-3-hydroxy-hexanoyl-ACP hydro-lyase, encoded by 411470.6.peg.1438.
- H+ + Malonyl-[acyl-carrier protein] + 4-methyl-pentanoyl-ACP -> acyl carrier protein + 6-methyl-3-oxo-heptanoyl-ACP + CO2 in the cytosol. 4-methyl-pentanoyl-ACPmalonyl-[acyl-carrier-protein] C-acyltransferase (decarboxylating), encoded by 411470.6.peg.1431 and 411470.6.peg.1436.
- H+ + NADPH + 6-methyl-3-oxo-heptanoyl-ACP <-> NADP+ + 6-methyl-3-hydroxy-heptanoyl-ACP in the cytosol. 6-methyl-3-oxo-heptanoyl-ACPNADP+ oxidoreductase, encoded by 411470.6.peg.1435 or 411470.6.peg.1736 or 411470.6.peg.1858 or 411470.6.peg.590 or 411470.6.peg.853.
- 6-methyl-3-hydroxy-heptanoyl-ACP -> H2O + 6-methyl-trans-hept-2-enoyl-ACP in the cytosol. 6-methyl-3-hydroxy-heptanoyl-ACP hydro-lyase, encoded by 411470.6.peg.1438.
- H+ + Malonyl-[acyl-carrier protein] + 4-methyl-hexanoyl-ACP -> acyl carrier protein + 6-methyl-3-oxo-octanoyl-ACP + CO2 in the cytosol. 4-methyl-hexanoyl-ACPmalonyl-[acyl-carrier-protein] C-acyltransferase (decarboxylating), encoded by 411470.6.peg.1431 and 411470.6.peg.1436.
- H+ + NADPH + 6-methyl-3-oxo-octanoyl-ACP <-> NADP+ + 6-methyl-3-hydroxy-octanoyl-ACP in the cytosol. 6-methyl-3-oxo-octanoyl-ACPNADP+ oxidoreductase, encoded by 411470.6.peg.1435 or 411470.6.peg.1736 or 411470.6.peg.1858 or 411470.6.peg.590 or 411470.6.peg.853.
- 6-methyl-3-hydroxy-octanoyl-ACP -> H2O + 6-methyl-trans-oct-2-enoyl-ACP in the cytosol. 6-methyl-3-hydroxy-octanoyl-ACP hydro-lyase, encoded by 411470.6.peg.1438.
- H+ + Malonyl-[acyl-carrier protein] + 5-methyl-hexanoyl-ACP -> acyl carrier protein + 7-methyl-3-oxo-octanoyl-ACP + CO2 in the cytosol. 5-methyl-hexanoyl-ACPmalonyl-[acyl-carrier-protein] C-acyltransferase (decarboxylating), encoded by 411470.6.peg.1431 and 411470.6.peg.1436.
- H+ + NADPH + 7-methyl-3-oxo-octanoyl-ACP <-> NADP+ + 7-methyl-3-hydroxy-octanoyl-ACP in the cytosol. 7-methyl-3-oxo-octanoyl-ACPNADP+ oxidoreductase, encoded by 411470.6.peg.1435 or 411470.6.peg.1736 or 411470.6.peg.1858 or 411470.6.peg.590 or 411470.6.peg.853.
- 7-methyl-3-hydroxy-octanoyl-ACP -> H2O + 7-methyl-trans-oct-2-enoyl-ACP in the cytosol. 7-methyl-3-hydroxy-octanoyl-ACP hydro-lyase, encoded by 411470.6.peg.1438.
- H+ + Malonyl-[acyl-carrier protein] + Butyryl-ACP (n-C4:0ACP) -> acyl carrier protein + 3-Oxohexanoyl-[acyl-carrier protein] + CO2 in the cytosol. 3-oxoacyl-[acyl-carrier-protein] synthase (n-C6:0) (EC 2.3.1.86), encoded by 411470.6.peg.1431 and 411470.6.peg.1436.
- H+ + NADPH + 3-Oxohexanoyl-[acyl-carrier protein] <-> NADP+ + (R)-3-Hydroxyhexanoyl-[acyl-carrier protein] in the cytosol. 3-oxoacyl-[acyl-carrier-protein] reductase (n-C6:0) (EC 1.1.1.100, 2.3.1.-, 2.3.1.85), encoded by 411470.6.peg.1435 or 411470.6.peg.1736 or 411470.6.peg.1858 or 411470.6.peg.590 or 411470.6.peg.853.
- (R)-3-Hydroxyhexanoyl-[acyl-carrier protein] -> H2O + trans-Hex-2-enoyl-[acyl-carrier protein] in the cytosol. 3-hydroxyacyl-[acyl-carrier-protein] dehydratase (n-C6:0) (EC 2.3.1.-, 2.3.1.85, 2.3.1.86), encoded by 411470.6.peg.1438.
- H+ + Malonyl-[acyl-carrier protein] + 6-methyl-heptanoyl-ACP -> acyl carrier protein + 8-methyl-3-oxo-nonanoyl-ACP + CO2 in the cytosol. 6-methyl-heptanoyl-ACPmalonyl-[acyl-carrier-protein] C-acyltransferase (decarboxylating), encoded by 411470.6.peg.1431 and 411470.6.peg.1436.
- H+ + NADPH + 8-methyl-3-oxo-nonanoyl-ACP <-> NADP+ + 8-methyl-3-hydroxy-nonanoyl-ACP in the cytosol. 8-methyl-3-oxo-nonanoyl-ACPNADP+ oxidoreductase, encoded by 411470.6.peg.1435 or 411470.6.peg.1736 or 411470.6.peg.1858 or 411470.6.peg.590 or 411470.6.peg.853.
- 8-methyl-3-hydroxy-nonanoyl-ACP -> H2O + 8-methyl-trans-non-2-enoyl-ACP in the cytosol. 8-methyl-3-hydroxy-nonanoyl-ACP hydro-lyase, encoded by 411470.6.peg.1438.
- H+ + Malonyl-[acyl-carrier protein] + 6-methyl-octanoyl-ACP -> acyl carrier protein + 8-methyl-3-oxo-decanoyl-ACP + CO2 in the cytosol. 6-methyl-octanoyl-ACPmalonyl-[acyl-carrier-protein] C-acyltransferase (decarboxylating), encoded by 411470.6.peg.1431 and 411470.6.peg.1436.
- H+ + NADPH + 8-methyl-3-oxo-decanoyl-ACP <-> NADP+ + 8-methyl-3-hydroxy-decanoyl-ACP in the cytosol. 8-methyl-3-oxo-decanoyl-ACPNADP+ oxidoreductase, encoded by 411470.6.peg.1435 or 411470.6.peg.1736 or 411470.6.peg.1858 or 411470.6.peg.590 or 411470.6.peg.853.
- 8-methyl-3-hydroxy-decanoyl-ACP -> H2O + 8-methyl-trans-dec-2-enoyl-ACP in the cytosol. 8-methyl-3-hydroxy-decanoyl-ACP hydro-lyase, encoded by 411470.6.peg.1438.
- H+ + Malonyl-[acyl-carrier protein] + 7-methyl-octanoyl-ACP -> acyl carrier protein + 9-methyl-3-oxo-decanoyl-ACP + CO2 in the cytosol. 7-methyl-octanoyl-ACPmalonyl-[acyl-carrier-protein] C-acyltransferase (decarboxylating), encoded by 411470.6.peg.1431 and 411470.6.peg.1436.
- H+ + NADPH + 9-methyl-3-oxo-decanoyl-ACP <-> NADP+ + 9-methyl-3-hydroxy-decanoyl-ACP in the cytosol. 9-methyl-3-oxo-decanoyl-ACPNADP+ oxidoreductase, encoded by 411470.6.peg.1435 or 411470.6.peg.1736 or 411470.6.peg.1858 or 411470.6.peg.590 or 411470.6.peg.853.
- 9-methyl-3-hydroxy-decanoyl-ACP -> H2O + 9-methyl-trans-dec-2-enoyl-ACP in the cytosol. 9-methyl-3-hydroxy-decanoyl-ACP hydro-lyase, encoded by 411470.6.peg.1438.
- H+ + Malonyl-[acyl-carrier protein] + Hexanoyl-ACP (n-C6:0ACP) -> acyl carrier protein + 3-Oxooctanoyl-[acyl-carrier protein] + CO2 in the cytosol. 3-oxoacyl-[acyl-carrier-protein] synthase (n-C8:0) (EC 2.3.1.86), encoded by 411470.6.peg.1431 and 411470.6.peg.1436.
- H+ + NADPH + 3-Oxooctanoyl-[acyl-carrier protein] <-> NADP+ + (R)-3-Hydroxyoctanoyl-[acyl-carrier protein] in the cytosol. 3-oxoacyl-[acyl-carrier-protein] reductase (n-C8:0) (EC 1.1.1.100, 2.3.1.-, 2.3.1.85), encoded by 411470.6.peg.1435 or 411470.6.peg.1736 or 411470.6.peg.1858 or 411470.6.peg.590 or 411470.6.peg.853.
- (R)-3-Hydroxyoctanoyl-[acyl-carrier protein] -> H2O + trans-Oct-2-enoyl-[acyl-carrier protein] in the cytosol. 3-hydroxyacyl-[acyl-carrier-protein] dehydratase (n-C8:0) (EC 2.3.1.-, 2.3.1.85, 2.3.1.86), encoded by 411470.6.peg.1438.
- H+ + Malonyl-[acyl-carrier protein] + 8-methyl-decanoyl-ACP -> acyl carrier protein + 10-methyl-3-oxo-dodecanoyl-ACP + CO2 in the cytosol. 8-methyl-decanoyl-ACPmalonyl-[acyl-carrier-protein] C-acyltransferase (decarboxylating), encoded by 411470.6.peg.1431 and 411470.6.peg.1436.
- H+ + NADPH + 10-methyl-3-oxo-dodecanoyl-ACP <-> NADP+ + 10-methyl-3-hydroxy-dodecanoyl-ACP in the cytosol. 10-methyl-3-oxo-dodecanoyl-ACPNADP+ oxidoreductase, encoded by 411470.6.peg.1435 or 411470.6.peg.1736 or 411470.6.peg.1858 or 411470.6.peg.590 or 411470.6.peg.853.
- 10-methyl-3-hydroxy-dodecanoyl-ACP -> H2O + 10-methyl-trans-dodec-2-enoyl-ACP in the cytosol. 10-methyl-3-hydroxy-dodecanoyl-ACP hydro-lyase, encoded by 411470.6.peg.1438.
- H+ + Malonyl-[acyl-carrier protein] + 8-methyl-nonanoyl-ACP -> acyl carrier protein + 10-methyl-3-oxo-undecanoyl-ACP + CO2 in the cytosol. 8-methyl-nonanoyl-ACPmalonyl-[acyl-carrier-protein] C-acyltransferase (decarboxylating), encoded by 411470.6.peg.1431 and 411470.6.peg.1436.
- H+ + NADPH + 10-methyl-3-oxo-undecanoyl-ACP <-> NADP+ + 10-methyl-3-hydroxy-undecanoyl-ACP in the cytosol. 10-methyl-3-oxo-undecanoyl-ACPNADP+ oxidoreductase, encoded by 411470.6.peg.1435 or 411470.6.peg.1736 or 411470.6.peg.1858 or 411470.6.peg.590 or 411470.6.peg.853.
- 10-methyl-3-hydroxy-undecanoyl-ACP -> H2O + 10-methyl-trans-undec-2-enoyl-ACP in the cytosol. 10-methyl-3-hydroxy-undecanoyl-ACP hydro-lyase, encoded by 411470.6.peg.1438.
- H+ + Malonyl-[acyl-carrier protein] + 9-methyl-decanoyl-ACP -> acyl carrier protein + 11-methyl-3-oxo-dodecanoyl-ACP + CO2 in the cytosol. 9-methyl-decanoyl-ACPmalonyl-[acyl-carrier-protein] C-acyltransferase (decarboxylating), encoded by 411470.6.peg.1431 and 411470.6.peg.1436.
- H+ + NADPH + 11-methyl-3-oxo-dodecanoyl-ACP <-> NADP+ + 11-methyl-3-hydroxy-dodecanoyl-ACP in the cytosol. 11-methyl-3-oxo-dodecanoyl-ACPNADP+ oxidoreductase, encoded by 411470.6.peg.1435 or 411470.6.peg.1736 or 411470.6.peg.1858 or 411470.6.peg.590 or 411470.6.peg.853.
- 11-methyl-3-hydroxy-dodecanoyl-ACP -> H2O + 11-methyl-trans-dodec-2-enoyl-ACP in the cytosol. 11-methyl-3-hydroxy-dodecanoyl-ACP hydro-lyase, encoded by 411470.6.peg.1438.
- H+ + Malonyl-[acyl-carrier protein] + Acetyl-ACP -> acyl carrier protein + Acetoacetyl-ACP + CO2 in the cytosol. beta-ketoacyl-ACP synthase (EC 2.3.1.-, 2.3.1.179, 2.3.1.180), encoded by 411470.6.peg.1431 and 411470.6.peg.1436.
- H+ + NADPH + Acetoacetyl-ACP <-> NADP+ + (3R)-3-Hydroxyacyl-[acyl-carrier protein] in the cytosol. 3-oxoacyl-[acyl-carrier-protein] reductase (n-C4:0) (EC 1.1.1.100), encoded by 411470.6.peg.1435 or 411470.6.peg.1736 or 411470.6.peg.1858 or 411470.6.peg.590 or 411470.6.peg.853.
- (3R)-3-Hydroxyacyl-[acyl-carrier protein] -> H2O + But-2-enoyl-[acyl-carrier protein] in the cytosol. 3-hydroxyacyl-[acyl-carrier-protein] dehydratase (n-C4:0) (EC 4.2.1.58), encoded by 411470.6.peg.1438.